A KEGG organism pathway
Organism: Aspergillus flavus (Eukaryotes > Fungi > Ascomycetes > Eurotiomycetes)
Derived from the reference map by orthology, which does not show that the pathway is active here.

Reaction sequence 1
(1) Sulfate => Adenylyl sulfate. ATP + Sulfate <=> Diphosphate + Adenylyl sulfate (R00529, EC 2.7.7.4). Catalysed by sulfate adenylyltransferase: AFLA_010313.
(2) Adenylyl sulfate => 3'-Phosphoadenylyl sulfate. ATP + Adenylyl sulfate <=> ADP + 3'-Phosphoadenylyl sulfate (R00509, EC 2.7.1.25). Catalysed by adenylylsulfate kinase: AFLA_008818.
(3) 3'-Phosphoadenylyl sulfate => Sulfite. Thioredoxin + 3'-Phosphoadenylyl sulfate <=> Thioredoxin disulfide + Sulfite + Adenosine 3',5'-bisphosphate (R02021, EC 1.8.4.8). Catalysed by phosphoadenosine phosphosulfate reductase: AFLA_010315.
(4) Sulfite => Hydrogen sulfide. Hydrogen sulfide + 3 NADP+ + 3 H2O <=> Sulfite + 3 NADPH + 3 H+ (R00858, EC 1.8.1.2). Catalysed by sulfite reductase (NADPH) flavoprotein alpha-component: AFLA_012699; sulfite reductase (NADPH) hemoprotein beta-component: AFLA_001986.

Further reactions
- Hydrogen sulfide => L-Cysteine. O-Acetyl-L-serine + Hydrogen sulfide <=> L-Cysteine + Acetate (R00897, EC 2.5.1.47). Catalysed by cysteine synthase: AFLA_003434, AFLA_011722; O-acetylhomoserine/O-acetylserine sulfhydrylase: AFLA_012064.

The pathway described above: Sulfur cycle - Aspergillus flavus
KEGG pathway afv01320
Class: Pathway map

Sulfur is one of the six most common chemical elements CHNOPS that constitute living organisms. This map shows a biogeochemical cycle of sulfur compounds and how different microorganisms are responsible for chemical transformations under different environments including atmospheric, hydrospheric and lithospheric environments. Details of chemical reactions and responsible enzymes are shown in map00920 for Sulfur metabolism. Here chemical transformations are represented by KEGG modules, including sulfur reduction from elemental sulfur to hydrogen sulfide by sulfur-reducing bacteria and archaea, sulfide oxidation from hydrogen sulfide to elemental sulfur by sulfur-oxidizing phototrophs, sulfur oxidataion from thiosulfate to sulfate by sulfur-oxidizing chemotrophs, dissimilatory sulfate reduction by sulfate-reducing bacteria and archaea, and assimilatory sulfate reduction by both prokaryotes and eukaryotes excluding animals.

Modules complete in this genome
- Assimilatory sulfate reduction, sulfate => H2S (M00176)
